One subsystem of HOT1A3_Majority_nogap_model_SEED_model (wosnat/HOT1A3-model), a genome-scale metabolic model of an organism or community that the file does not name: 4 reactions and 5 genes.
The model file names no subsystems; reactions are grouped by the subsystem or pathway that their identifiers have in BiGG, VMH, KEGG or MetaCyc, so a group may be only a fragment of its pathway.

- Leukotriene C4 + Amino acid ⇌ LTD4 + 5-L-Glutamyl amino acid in the cytosol_0. (5-Glutamyl)-peptide:amino-acid 5-glutamyltransferase (EC 2.3.2.2), encoded by ACZ81_RS01825.
- H2O + LTA4 ⇌ Leukotriene B4 in the cytosol_0. 7E 9E 11Z 14Z 5S 6S 5 6 Epoxyicosa 7 9 11 14 tetraenoate hydrolase (EC 3.3.2.6), encoded by ACZ81_RS04100.
- 2 GSH + 15(S)-HPETE ⇌ H2O + Oxidized glutathione + 15(S)-HETE in the cytosol_0. Glutathione: 15-HPETE oxidoreductase (EC 1.11.1.9), encoded by ACZ81_RS11035 or ACZ81_RS14855 or ACZ81_RS09940.
- 2 GSH + 5(S)-HPETE ⇌ H2O + Oxidized glutathione + 5-HETE in the cytosol_0. Glutathione: 5-HPETE oxidoreductase (EC 1.11.1.9), encoded by ACZ81_RS14855 or ACZ81_RS09940 or ACZ81_RS11035.

Subsystem: Arachidonic acid metabolism